L-arginine degradation I (arginase pathway) in an organism or community that the file does not name
Subsystem of BPE_RA8 (Devlin-Moyer/macaw), a genome-scale metabolic model of an organism or community that the file does not name. It holds 3 reactions and 5 genes.

- L-arginine + H2O <-> L-ornithine + urea in the system. arginase (EC 3.5.3.1), encoded by BP0538.
- 2-oxoglutarate + L-ornithine <-> L-glutamate + L-glutamate-5-semialdehyde in the system. ornithine aminotransferase;ornithine delta-aminotransferase;ornithine-delta-aminotransferase;ornithine delta-transaminase (EC 2.6.1.13), encoded by BP0539 or BP3539.
- L-glutamate-5-semialdehyde + NAD+ + H2O -> L-glutamate + NADH + 2 H+ in the system. 1-pyrroline-5-carboxylate dehydrogenase;L-glutamate gamma-semialdehyde dehydrogenase;Delta1-pyrroline-5-carboxylate dehydrogenase (EC 1.2.1.88), encoded by BP0429 or BP2749.